One subsystem of synechocystis (wbryant/incognito), a genome-scale metabolic model of Synechocystis sp. PCC 6803: 113 reactions and 103 genes.

1. L-glutamate transport via diffusion (extracellular to periplasm)
   L-Glutamate [extracellular space] <-> L-Glutamate [periplasm]

2. Na+/glutamate symport (periplasm)
   L-Glutamate [periplasm] + Sodium [periplasm] -> L-Glutamate [cytosol] + Sodium [cytosol]
   Genes: slr1145

3. TRAP system glutamate simport (periplasm)
   H+ [periplasm] + L-Glutamate [periplasm] -> H+ [cytosol] + L-Glutamate [cytosol]
   Genes: sll1102 and sll1103 and sll1104

4. Glycine transport via diffusion (extracellular to periplasm)
   Glycine [extracellular space] <-> Glycine [periplasm]

5. glycine transport via ABC system
   ATP [cytosol] + H2O [cytosol] + Glycine [periplasm] -> ADP [cytosol] + H+ [cytosol] + Phosphate [cytosol] + Glycine [cytosol]
   Genes: slr0559 and sll0146 and slr0949 and slr0467 and slr1881

6. iron (II) transport via diffusion (extracellular to periplasm)
   Fe2+ [extracellular space] <-> Fe2+ [periplasm]

7. iron (II) transport via ABC system (periplasm)
   ATP [cytosol] + H2O [cytosol] + Fe2+ [periplasm] -> ADP [cytosol] + H+ [cytosol] + Phosphate [cytosol] + Fe2+ [cytosol]
   Genes: Sll1392

8. calcium (Ca+2) transport via diffusion (extracellular to periplasm), EC 3.6.3.8
   Calcium [extracellular space] <-> Calcium [periplasm]

9. calcium transport via ABC system (periplasm), EC 3.6.3, 3.6.3.8
   ATP [cytosol] + H2O [cytosol] + Calcium [periplasm] -> ADP [cytosol] + H+ [cytosol] + Phosphate [cytosol] + Calcium [cytosol]
   Genes: sll1614

10. calcium (Ca+2) transport out via proton antiport (periplasm)
   H+ [periplasm] + Calcium [cytosol] -> H+ [cytosol] + Calcium [periplasm]
   Genes: slr1336

11. molybdate transport via diffusion (extracellular to periplasm)
   Molybdate [extracellular space] <-> Molybdate [periplasm]

12. molybdate transport via ABC system (periplasm), EC 3.6.3.29
   ATP [cytosol] + H2O [cytosol] + Molybdate [periplasm] -> ADP [cytosol] + H+ [cytosol] + Phosphate [cytosol] + Molybdate [cytosol]
   Genes: sll0738 and sll0739

13. H2O transport via diffusion (extracellular to periplasm)
   H2O [extracellular space] <-> H2O [periplasm]

14. sodium transport out via proton antiport (cytoplasm to periplasm)
   H+ [periplasm] + Sodium [cytosol] <-> H+ [cytosol] + Sodium [periplasm]
   Genes: (slr1727) or (sll0273) or (slr1595) or (sll0689) or (slr0415) or (sll0556)

15. pyruvate transport via diffusion (extracellular to periplasm)
   Pyruvate [extracellular space] <-> Pyruvate [periplasm]

16. pyruvate transport via diffusion (periplasm to cytosol)
   H+ [periplasm] + Pyruvate [periplasm] <-> H+ [cytosol] + Pyruvate [cytosol]

17. alpha-ketoglutarate transport via diffusion (extracellular to periplasm)
   2-Oxoglutarate [extracellular space] <-> 2-Oxoglutarate [periplasm]

18. alpha-ketoglutarate transport via diffusion (periplasm to cytosol)
   H+ [periplasm] + 2-Oxoglutarate [periplasm] <-> H+ [cytosol] + 2-Oxoglutarate [cytosol]

19. phosphate transport via ABC system (uptake, periplasm), EC 3.6.3.27
   ATP [cytosol] + H2O [cytosol] + Phosphate [periplasm] -> ADP [cytosol] + H+ [cytosol] + 2 Phosphate [cytosol]
   Genes: (sll0679 or sll0680 or slr1247) and (sll0681 or slr1248) and (sll0682 or slr1249) and (sll0683 or sll0684 or slr1250)

20. hydrogen transport
   H2 [extracellular space] <-> H2 [periplasm]

21. hydrogen transport
   H2 [periplasm] <-> H2 [cytosol]

22. sucrose transport transport via diffusion (extracellular to periplasm)
   Sucrose [extracellular space] <-> Sucrose [periplasm]

23. sucrose ABC transporter (periplasm)
   ATP [cytosol] + H2O [cytosol] + Sucrose [periplasm] -> ADP [cytosol] + H+ [cytosol] + Phosphate [cytosol] + Sucrose [cytosol]
   Genes: slr0747 and slr0529 and slr0530 and slr0531

24. 23BDtex
   butane-2,3-diol [extracellular space] <-> butane-2,3-diol [periplasm]

25. 23BDtpp
   butane-2,3-diol [periplasm] <-> butane-2,3-diol [cytosol]

26. ammonia ireversible transport (periplasm)
   H+ [periplasm] + Ammonium [periplasm] -> H+ [cytosol] + Ammonium [cytosol]
   Genes: (sll0108) or (sll0537) or (sll1017)

27. Active co2 transporter facilitator (periplasm)
   3 H+ [cytosol] + H2O [cytosol] + NADPH [cytosol] + Plastoquinone [periplasm] + CO2 [periplasm] -> NADP+ [cytosol] + Bicarbonate [cytosol] + 3 H+ [periplasm] + Plastoquinol [periplasm]
   Genes: sll0519 and sll0223 and slr1279 and sll0522 and sll0521 and slr0261 and sll0520 and slr1281 and (slr1280 or sll8031) and slr1623 and sll1262 and sll1220 and sll1221 and sll1223 and sll0027 and sll0026 and slr1302

28. L-leucine transport via diffusion (extracellular to periplasm)
   L-Leucine [extracellular space] <-> L-Leucine [periplasm]

29. L-leucine transport via ABC system (periplasm)
   ATP [cytosol] + H2O [cytosol] + L-Leucine [periplasm] -> ADP [cytosol] + H+ [cytosol] + Phosphate [cytosol] + L-Leucine [cytosol]
   Genes: slr0559 and sll0146 and slr0949 and slr0467 and slr1881

30. copper (Cu+2) transport via diffusion (extracellular to periplasm)
   Cu2+ [extracellular space] <-> Cu2+ [periplasm]

31. Copper (Cu+2) ABC transporter (periplasm)
   ATP [cytosol] + H2O [cytosol] + Cu2+ [periplasm] -> ADP [cytosol] + H+ [cytosol] + Phosphate [cytosol] + Cu2+ [cytosol]
   Genes: slr1950

32. Copper (Cu+2) ABC transporter (periplasm), EC 3.6.3, 3.6.3.4
   ATP [cytosol] + H2O [cytosol] + Cu2+ [cytosol] -> ADP [cytosol] + H+ [cytosol] + Phosphate [cytosol] + Cu2+ [thylakoid lumen]
   Genes: sll1920

33. Photon transport ext
   Photon [extracellular space] <-> Photon [periplasm]

34. Photon transport pp
   Photon [periplasm] <-> Photon [cytosol]

35. L-arginine transport via diffusion (extracellular to periplasm)
   L-Arginine [extracellular space] <-> L-Arginine [periplasm]

36. L-arginine transport via ABC system (periplasm), EC 3.6.3.21
   ATP [cytosol] + H2O [cytosol] + L-Arginine [periplasm] -> ADP [cytosol] + H+ [cytosol] + Phosphate [cytosol] + L-Arginine [cytosol]
   Genes: slr1735 and sll1270

37. sulfate transport via diffusion (extracellular to periplasm)
   Sulfate [extracellular space] <-> Sulfate [periplasm]

38. sulfate transport via ABC system (periplasm), EC 3.6.3.25
   ATP [cytosol] + H2O [cytosol] + Sulfate [periplasm] -> ADP [cytosol] + H+ [cytosol] + Phosphate [cytosol] + Sulfate [cytosol]
   Genes: slr1452 and slr1453 and slr1454 and slr1455

39. Bicarbonate transport via diffusion (extracellular to periplasm)
   Bicarbonate [extracellular space] <-> Bicarbonate [periplasm]

40. Bicarbonate transport via ABC system (periplasm)
   ATP [cytosol] + H2O [cytosol] + Bicarbonate [periplasm] -> ADP [cytosol] + H+ [cytosol] + Bicarbonate [cytosol] + Phosphate [cytosol]
   Genes: slr0040 and slr0041 and slr0043 and slr0044

41. Bicarbonate transport (Na/HCO3 cotransport periplasme)
   Sodium [periplasm] + Bicarbonate [periplasm] -> Bicarbonate [cytosol] + Sodium [cytosol]
   Genes: slr1512 or sll0834

42. L-lysine transport via diffusion (extracellular to periplasm)
   L-Lysine [extracellular space] <-> L-Lysine [periplasm]

43. L-lysine transport via ABC system (periplasm), EC 3.6.3.21
   ATP [cytosol] + H2O [cytosol] + L-Lysine [periplasm] -> ADP [cytosol] + H+ [cytosol] + Phosphate [cytosol] + L-Lysine [cytosol]
   Genes: slr1735 and sll1270

44. spermidine transport via diffusion (extracellular to periplasm)
   Spermidine [extracellular space] <-> Spermidine [periplasm]

45. spermidine transport in via proton symport
   H+ [periplasm] + Spermidine [periplasm] -> H+ [cytosol] + Spermidine [cytosol]

46. spermidine transport via ABC system (periplasm), EC 3.6.3.31
   ATP [cytosol] + H2O [cytosol] + Spermidine [periplasm] -> ADP [cytosol] + H+ [cytosol] + Phosphate [cytosol] + Spermidine [cytosol]

47. L-proline transport via diffusion (extracellular to periplasm)
   L-Proline [extracellular space] <-> L-Proline [periplasm]

48. L-proline transport via ABC system (periplasm)
   ATP [cytosol] + H2O [cytosol] + L-Proline [periplasm] -> ADP [cytosol] + H+ [cytosol] + Phosphate [cytosol] + L-Proline [cytosol]
   Genes: slr0559 and sll0146 and slr0949 and slr0467 and slr1881

49. Ethanol transport via diffusion (extracellular to periplasm)
   Ethanol [extracellular space] <-> Ethanol [periplasm]

50. ETOHtpp
   Ethanol [periplasm] <-> Ethanol [cytosol]

51. L-histidine transport via diffusion (extracellular to periplasm)
   L-Histidine [extracellular space] <-> L-Histidine [periplasm]

52. L-histidine transport via ABC system (periplasm), EC 3.6.3.21
   ATP [cytosol] + H2O [cytosol] + L-Histidine [periplasm] -> ADP [cytosol] + H+ [cytosol] + Phosphate [cytosol] + L-Histidine [cytosol]
   Genes: (slr0559 and sll0146 and slr0949 and slr0467 and slr1881) or (slr1735 and sll1270)

53. oxygen transport via diffusion (extracellular to periplasm)
   O2 [extracellular space] <-> O2 [periplasm]

54. Active co2 transporter facilitator (tilacoide)
   3 H+ [cytosol] + H2O [cytosol] + NADPH [cytosol] + Plastoquinone [thylakoid lumen] + CO2 [periplasm] -> NADP+ [cytosol] + Bicarbonate [cytosol] + 3 H+ [thylakoid lumen] + Plastoquinol [thylakoid lumen]
   Genes: sll0519 and sll0223 and slr1279 and sll0522 and sll0521 and slr0261 and sll0520 and slr1281 and (slr1280 or sll8031) and slr1623 and sll1262 and sll1220 and sll1221 and sll1223 and sll1733 and sll1732 and sll1734 and sll1735

55. iron (III) transport via diffusion (extracellular to periplasm)
   Fe3+ [extracellular space] <-> Fe3+ [periplasm]

56. iron (III) transport via ABC system, EC 3.6.3.30
   ATP [cytosol] + H2O [cytosol] + Fe3+ [periplasm] -> ADP [cytosol] + H+ [cytosol] + Phosphate [cytosol] + Fe3+ [cytosol]
   Genes: (slr1295 and slr0327 and sll1878) or (slr0513 and slr0327 and sll1878)

57. L-glutamine transport via diffusion (extracellular to periplasm)
   L-Glutamine [extracellular space] <-> L-Glutamine [periplasm]

58. L-glutamine transport via ABC system (periplasm), EC 3.6.3.21
   ATP [cytosol] + H2O [cytosol] + L-Glutamine [periplasm] -> ADP [cytosol] + H+ [cytosol] + Phosphate [cytosol] + L-Glutamine [cytosol]
   Genes: (slr0559 and sll0146 and slr0949 and slr0467 and slr1881) or (slr1735 and sll1270)

59. acetate transport via diffusion (extracellular to periplasm)
   Acetate [extracellular space] <-> Acetate [periplasm]

60. acetate reversible transport via proton symport (periplasm)
   H+ [periplasm] + Acetate [periplasm] <-> H+ [cytosol] + Acetate [cytosol]

61. co transport via diffusion (extracellular to periplasm)
   Carbon monoxide [extracellular space] <-> Carbon monoxide [periplasm]

62. co transport via diffusion (periplasm to cytosol)
   Carbon monoxide [periplasm] <-> Carbon monoxide [cytosol]

63. Glucosylglycerol transport via diffusion (extracellular to periplasm)
   2-(beta-D-Glucosyl)-sn-glycerol [extracellular space] <-> 2-(beta-D-Glucosyl)-sn-glycerol [periplasm]

64. Glucosylglycerol ABC transporter (periplasm)
   ATP [cytosol] + H2O [cytosol] + 2-(beta-D-Glucosyl)-sn-glycerol [periplasm] -> ADP [cytosol] + H+ [cytosol] + Phosphate [cytosol] + 2-(beta-D-Glucosyl)-sn-glycerol [cytosol]
   Genes: slr0747 and slr0529 and slr0530 and slr0531

65. putrescine transport via diffusion (extracellular to periplasm)
   Putrescine [extracellular space] <-> Putrescine [periplasm]

66. putrescine transport in via proton symport
   H+ [periplasm] + Putrescine [periplasm] -> H+ [cytosol] + Putrescine [cytosol]

67. putrescine transport via ABC system (periplasm), EC 3.6.3.31
   ATP [cytosol] + H2O [cytosol] + Putrescine [periplasm] -> ADP [cytosol] + H+ [cytosol] + Phosphate [cytosol] + Putrescine [cytosol]

68. Ni (Ni+2) transport via diffusion (extracellular to periplasm)
   nickel [extracellular space] <-> nickel [periplasm]

69. Nickle (Ni+2) ABC transporter (periplasm)
   ATP [cytosol] + H2O [cytosol] + nickel [periplasm] -> ADP [cytosol] + H+ [cytosol] + Phosphate [cytosol] + nickel [cytosol]
   Genes: sll0383 and sll0384 and sll0385

70. Manganese (Mn+2) transport via diffusion (extracellular to periplasm)
   Mn2+ [extracellular space] <-> Mn2+ [periplasm]

71. manganese (Mn+2) transport in via proton symport (periplasm)
   H+ [periplasm] + Mn2+ [periplasm] -> H+ [cytosol] + Mn2+ [cytosol]
   Genes: (sll1599) and (sll1600) and (sll1598)

72. sodium transport via diffusion (extracellular to periplasm)
   Sodium [extracellular space] <-> Sodium [periplasm]

73. L-alanine transport via diffusion (extracellular to periplasm)
   L-Alanine [extracellular space] <-> L-Alanine [periplasm]

74. L-alanine transport via ABC system (periplasm)
   ATP [cytosol] + H2O [cytosol] + L-Alanine [periplasm] -> ADP [cytosol] + H+ [cytosol] + Phosphate [cytosol] + L-Alanine [cytosol]
   Genes: slr0559 and sll0146 and slr0949 and slr0467 and slr1881

75. Urea transport via diffusion (extracellular to periplasm)
   Urea [extracellular space] <-> Urea [periplasm]

76. Urea transport via ABC system (periplasm)
   ATP [cytosol] + H2O [cytosol] + Urea [periplasm] -> ADP [cytosol] + H+ [cytosol] + Phosphate [cytosol] + Urea [cytosol]
   Genes: slr0447 and slr1200 and slr1201 and sll0764 and sll0374

77. phosphate transport via diffusion (extracellular to periplasm)
   Phosphate [extracellular space] <-> Phosphate [periplasm]

78. ammonia transport via diffusion (extracellular to periplasm)
   Ammonium [extracellular space] <-> Ammonium [periplasm]

79. Malate transport via diffusion (extracellular to periplasm)
   L-Malate [extracellular space] <-> L-Malate [periplasm]

80. Malate transport via diffusion (periplasm to cytosol)
   H+ [periplasm] + L-Malate [periplasm] <-> H+ [cytosol] + L-Malate [cytosol]

81. proton transport via diffusion (extracellular to periplasm)
   H+ [extracellular space] <-> H+ [periplasm]

82. CO2 transport via diffusion ( cytosol to periplasm )
   CO2 [cytosol] -> CO2 [periplasm]

83. succinate transport via diffusion (extracellular to periplasm)
   Succinate [extracellular space] <-> Succinate [periplasm]

84. succinate transport via diffusion (periplasm to cytosol)
   H+ [periplasm] + Succinate [periplasm] <-> H+ [cytosol] + Succinate [cytosol]

85. nitrate transport via diffusion (extracellular to periplasm)
   Nitrate [extracellular space] <-> Nitrate [periplasm]

86. Nitrate transport via ABC system (periplasm), EC 3.6.3.26
   ATP [cytosol] + H2O [cytosol] + Nitrate [periplasm] -> ADP [cytosol] + H+ [cytosol] + Phosphate [cytosol] + Nitrate [cytosol]
   Genes: sll1450 and sll1452 and sll1453

87. fumarate transport via diffusion (extracellular to periplasm)
   Fumarate [extracellular space] <-> Fumarate [periplasm]

88. fumarate transport via diffusion (periplasm to cytosol)
   H+ [periplasm] + Fumarate [periplasm] <-> H+ [cytosol] + Fumarate [cytosol]

89. D-fructose transport via diffusion (extracellular to periplasm)
   D-Fructose [extracellular space] <-> D-Fructose [periplasm]

90. D-fructose transport in via proton symport (periplasm)
   H+ [periplasm] + D-Fructose [periplasm] -> H+ [cytosol] + D-Fructose [cytosol]
   Genes: sll0771

91. cobalt (Co+2) transport via diffusion (extracellular to periplasm)
   Co2+ [extracellular space] <-> Co2+ [periplasm]

92. Cobalt (Co+2) ABC transporter (periplasm)
   ATP [cytosol] + H2O [cytosol] + Co2+ [periplasm] -> ADP [cytosol] + H+ [cytosol] + Phosphate [cytosol] + Co2+ [cytosol]
   Genes: sll0383 and sll0384 and sll0385

93. Cobalt (Co+2) ABC transporter (periplasm)
   ATP [cytosol] + H2O [cytosol] + Co2+ [cytosol] -> ADP [cytosol] + H+ [cytosol] + Phosphate [cytosol] + Co2+ [periplasm]
   Genes: slr0797

94. glucose transport via diffusion (extracellular to periplasm)
   D-Glucose [extracellular space] <-> D-Glucose [periplasm]

95. D-glucose transport in via proton symport (periplasm)
   H+ [periplasm] + D-Glucose [periplasm] <-> D-Glucose [cytosol] + H+ [cytosol]
   Genes: sll0771

96. Cyanate transport via diffusion (extracellular to periplasm)
   Cyanate [extracellular space] <-> Cyanate [periplasm]

97. Cyanate transport via proton symport (periplasm)
   H+ [periplasm] + Cyanate [periplasm] -> H+ [cytosol] + Cyanate [cytosol]

98. Potasium transport via diffusion (extracellular to periplasm)
   potassium [extracellular space] <-> potassium [periplasm]

99. Potasium ireversible transport (periplasm)
   H+ [periplasm] + potassium [periplasm] -> H+ [cytosol] + potassium [cytosol]
   Genes: sll0493 and slr1509 and slr1508

100. citrate transport via diffusion (extracellular to periplasm)
   Citrate [extracellular space] <-> Citrate [periplasm]

101. pyruvate transport via diffusion (periplasm to cytosol)
   H+ [periplasm] + Citrate [periplasm] <-> H+ [cytosol] + Citrate [cytosol]

102. L-serine transport via diffusion (extracellular to periplasm)
   L-Serine [extracellular space] <-> L-Serine [periplasm]

103. L-serine transport via ABC system (periplasm)
   ATP [cytosol] + H2O [cytosol] + L-Serine [periplasm] -> ADP [cytosol] + H+ [cytosol] + Phosphate [cytosol] + L-Serine [cytosol]
   Genes: slr0559 and sll0146 and slr0949 and slr0467 and slr1881

104. H2O transport via diffusion (periplasm)
   H2O [periplasm] <-> H2O [cytosol]
   Genes: slr2057

105. O2 transport (diffusion), lumen
   O2 [thylakoid lumen] <-> O2 [cytosol]

106. O2 transport (diffusion), pp
   O2 [periplasm] <-> O2 [cytosol]

107. CO2 transport via diffusion (extracellular to periplasm)
   CO2 [extracellular space] <-> CO2 [periplasm]

108. zinc (Zn+2) transport via diffusion (extracellular to periplasm)
   Zinc [extracellular space] <-> Zinc [periplasm]

109. zinc (Zn+2) transport via ABC system (periplasm), EC 3.6.3.5
   ATP [cytosol] + H2O [cytosol] + Zinc [periplasm] -> ADP [cytosol] + H+ [cytosol] + Phosphate [cytosol] + Zinc [cytosol]
   Genes: (slr2043) and (slr2045) and (slr2044)

110. Zinc (Zn+2) ABC transporter (periplasm), EC 3.6.3.5
   ATP [cytosol] + H2O [cytosol] + Zinc [cytosol] -> ADP [cytosol] + H+ [cytosol] + Phosphate [cytosol] + Zinc [periplasm]
   Genes: slr0798

111. H2O transport via diffusion (tilacoid)
   H2O [thylakoid lumen] <-> H2O [cytosol]
   Genes: slr2057

112. magnesium (Mg+2) transport via diffusion (extracellular to periplasm)
   magnesium [extracellular space] <-> magnesium [periplasm]

113. magnesium (+2) transport in via P-type Atpase
   ATP [cytosol] + H2O [cytosol] + magnesium [periplasm] -> ADP [cytosol] + H+ [cytosol] + Phosphate [cytosol] + magnesium [cytosol]
   Genes: (slr0014) or (slr1216)

Genes: slr1145, sll0771, Sll1392, slr0797, slr1452, slr1453, slr1454, slr1455, slr0747, slr0529, slr0530, slr0531, slr0014, slr1216, slr1727, sll0273, slr1595, sll0689, slr0415, sll0556, sll1599, sll1600, sll1598, slr0040, slr0041, slr0043, slr0044, slr0559, sll0146, slr0949, slr0467, slr1881, slr1735, sll1270, sll0679, sll0680, slr1247, sll0681, slr1248, sll0682, slr1249, sll0683, sll0684, slr1250, slr0798, sll0108, sll0537, sll1017, sll0519, sll0223, slr1279, sll0522, sll0521, slr0261, sll0520, slr1281, slr1280, sll8031, slr1623, sll1262, sll1220, sll1221, sll1223, sll0027, sll0026, slr1302, sll0383, sll0384, sll0385, slr1336, slr1512, sll0834, sll0493, slr1509, slr1508, slr1950, sll1733, sll1732, sll1734, sll1735, sll1920, sll1102, sll1103, sll1104, slr0447, slr1200, slr1201, sll0764, sll0374, slr2043, slr2045, slr2044, sll0738, sll0739, slr1295, slr0327, sll1878, slr0513, sll1614, sll1450, sll1452, sll1453, slr2057

Subsystem: Transport